Pathway: Metabolic pathways - Weissella hellenica (part 2 of 3)
KEGG pathway whe01100
Organism: Weissella hellenica (Prokaryotes > Bacteria > Bacilli > Weissella)
Derived from the reference map by orthology, which does not show that the pathway is active here.

Pimeloyl-ACP biosynthesis, BioC-BioH pathway, malonyl-ACP => pimeloyl-ACP (module M00572, partly present)
8) 3-Hydroxypimeloyl-[acp] methyl ester <=> Enoylpimeloyl-[acp] methyl ester. 3-Hydroxypimeloyl-[acp] methyl ester <=> Enoylpimeloyl-[acp] methyl ester + H2O (R10121, EC 4.2.1.59). Catalysed by 3-hydroxyacyl-[acyl-carrier-protein] dehydratase: EFA59_02945, EFA59_02990.
9) Enoylpimeloyl-[acp] methyl ester <=> Pimeloyl-[acyl-carrier protein] methyl ester. Reaction R10122. No gene is listed for this step.
10) Pimeloyl-[acyl-carrier protein] methyl ester <=> Pimeloyl-[acyl-carrier protein]. Reaction R09725. No gene is listed for this step.

C5 isoprenoid biosynthesis, mevalonate pathway (module M00095, partly present)
1) Acetyl-CoA <=> Acetoacetyl-CoA. Reaction R00238. No gene is listed for this step.
2) Acetoacetyl-CoA + Acetyl-CoA <=> (S)-3-Hydroxy-3-methylglutaryl-CoA. (S)-3-Hydroxy-3-methylglutaryl-CoA + CoA <=> Acetyl-CoA + H2O + Acetoacetyl-CoA (R01978, EC 2.3.3.10). Catalysed by hydroxymethylglutaryl-CoA synthase: EFA59_05770.
3) (S)-3-Hydroxy-3-methylglutaryl-CoA <=> (R)-Mevalonate. Reaction R02082. No gene is listed for this step.
4) (R)-Mevalonate <=> (R)-5-Phosphomevalonate. ATP + (R)-Mevalonate <=> ADP + (R)-5-Phosphomevalonate (R02245, EC 2.7.1.36). Catalysed by mevalonate kinase: mvk (EFA59_04575).
5) (R)-5-Phosphomevalonate <=> (R)-5-Diphosphomevalonate. ATP + (R)-5-Phosphomevalonate <=> ADP + (R)-5-Diphosphomevalonate (R03245, EC 2.7.4.2). Catalysed by phosphomevalonate kinase: EFA59_04585.
6) (R)-5-Diphosphomevalonate <=> Isopentenyl diphosphate. ATP + (R)-5-Diphosphomevalonate <=> ADP + Orthophosphate + Isopentenyl diphosphate + CO2 (R01121, EC 4.1.1.33). Catalysed by diphosphomevalonate decarboxylase: mvaD (EFA59_04580).
7) Isopentenyl diphosphate <=> Dimethylallyl diphosphate (R01123, EC 5.3.3.2). Catalysed by isopentenyl-diphosphate Delta-isomerase: EFA59_04590.

Guanine ribonucleotide biosynthesis, IMP => GDP,GTP (module M00050, partly present)
1) IMP <=> Xanthosine 5'-phosphate. IMP + NAD+ + H2O <=> Xanthosine 5'-phosphate + NADH + H+ (R01130, EC 1.1.1.205). Catalysed by IMP dehydrogenase: EFA59_01285, EFA59_01290.
2) Xanthosine 5'-phosphate <=> GMP. ATP + Xanthosine 5'-phosphate + Ammonia <=> AMP + Diphosphate + GMP (R01230, EC 6.3.5.2). Catalysed by GMP synthase (glutamine-hydrolysing): EFA59_08930. Alternatively: ATP + Xanthosine 5'-phosphate + L-Glutamine + H2O <=> AMP + Diphosphate + GMP + L-Glutamate (R01231, EC 6.3.5.2). Catalysed by GMP synthase (glutamine-hydrolysing): EFA59_08930.
3) GMP <=> GDP. ATP + GMP <=> ADP + GDP (R00332, EC 2.7.4.8). Catalysed by guanylate kinase: EFA59_01405, EFA59_06760.
4) GDP <=> GTP. Reaction R00330. No gene is listed for this step.

Deoxyribonucleotide biosynthesis, ADP/GDP/CDP/UDP => dATP/dGTP/dCTP/dUTP (module M00053, partly present)
1) ADP <=> dADP. dADP + Thioredoxin disulfide + H2O <=> Thioredoxin + ADP (R02017, EC 1.17.4.1). Catalysed by ribonucleoside-diphosphate reductase alpha chain: nrdE (EFA59_06535); ribonucleoside-diphosphate reductase beta chain: nrdF (EFA59_06530).
2) dADP <=> dATP. Reaction R01137. No gene is listed for this step.
3) New starting compound: GDP <=> dGDP. dGDP + Thioredoxin disulfide + H2O <=> GDP + Thioredoxin (R02019, EC 1.17.4.1). Catalysed by ribonucleoside-diphosphate reductase alpha chain: nrdE; ribonucleoside-diphosphate reductase beta chain: nrdF.
4) dGDP <=> dGTP. Reaction R01857. No gene is listed for this step.
5) New starting compound: CDP <=> dCDP. dCDP + Thioredoxin disulfide + H2O <=> Thioredoxin + CDP (R02024, EC 1.17.4.1). Catalysed by ribonucleoside-diphosphate reductase alpha chain: nrdE; ribonucleoside-diphosphate reductase beta chain: nrdF.
6) dCDP <=> dCTP. Reaction R02326. No gene is listed for this step.
7) New starting compound: UDP <=> dUDP. dUDP + Thioredoxin disulfide + H2O <=> Thioredoxin + UDP (R02018, EC 1.17.4.1). Catalysed by ribonucleoside-diphosphate reductase alpha chain: nrdE; ribonucleoside-diphosphate reductase beta chain: nrdF.
8) dUDP <=> dUTP. Reaction R02331. No gene is listed for this step.

Galactonate degradation, De Ley-Doudoroff pathway, galactonate => glycerate-3P (module M00552, partly present)
1) D-Galactonate <=> 2-Dehydro-3-deoxy-D-galactonate. D-Galactonate <=> 2-Dehydro-3-deoxy-D-galactonate + H2O (R03033, EC 4.2.1.6). Catalysed by galactonate dehydratase: EFA59_07520.
2) 2-Dehydro-3-deoxy-D-galactonate <=> 2-Dehydro-3-deoxy-6-phospho-D-galactonate. ATP + 2-Dehydro-3-deoxy-D-galactonate <=> ADP + 2-Dehydro-3-deoxy-6-phospho-D-galactonate (R03387, EC 2.7.1.58). Catalysed by 2-dehydro-3-deoxygalactonokinase: EFA59_07515.
3) 2-Dehydro-3-deoxy-6-phospho-D-galactonate <=> D-Glyceraldehyde 3-phosphate. Reaction R01064. No gene is listed for this step.
4) D-Glyceraldehyde 3-phosphate <=> 3-Phospho-D-glyceroyl phosphate. Reaction R01061 (gap), as in step 2 of module M00002.
5) 3-Phospho-D-glyceroyl phosphate <=> 3-Phospho-D-glycerate. Reaction R01512 (EFA59_02790), as in step 3 of module M00002.

Pyrimidine deoxyribonucleotide biosynthesis, UDP => dTTP (module M00938, partly present)
1) UDP <=> dUDP. Reaction R02018 (nrdE, nrdF), as in step 7 of module M00053.
2) dUDP <=> dUTP. Reaction R02331. No gene is listed for this step.
3) dUTP <=> dUMP. dUTP + H2O <=> dUMP + Diphosphate (R02100, EC 3.6.1.23). Catalysed by dUTP diphosphatase: EFA59_07245.
4) dUMP <=> dTMP. dUMP + 5,10-Methylenetetrahydrofolate <=> Dihydrofolate + dTMP (R02101, EC 2.1.1.45). Catalysed by thymidylate synthase: EFA59_00175.
5) dTMP <=> dTDP. ATP + dTMP <=> ADP + dTDP (R02094, EC 2.7.4.9). Catalysed by dTMP kinase: EFA59_07980.
6) dTDP <=> dTTP. Reaction R02093. No gene is listed for this step.

Adenine ribonucleotide biosynthesis, IMP => ADP,ATP (module M00049, partly present)
1) IMP <=> N6-(1,2-Dicarboxyethyl)-AMP. GTP + IMP + L-Aspartate <=> GDP + Orthophosphate + N6-(1,2-Dicarboxyethyl)-AMP (R01135, EC 6.3.4.4). Catalysed by adenylosuccinate synthase: EFA59_01725.
2) N6-(1,2-Dicarboxyethyl)-AMP <=> AMP. N6-(1,2-Dicarboxyethyl)-AMP <=> Fumarate + AMP (R01083, EC 4.3.2.2). Catalysed by adenylosuccinate lyase: purB (EFA59_02885).
3) AMP <=> ADP. ATP + AMP <=> 2 ADP (R00127, EC 2.7.4.3). Catalysed by adenylate kinase: EFA59_07820.
4) ADP <=> ATP. Reaction R00331. No gene is listed for this step.

Pyrimidine ribonucleotide biosynthesis, UMP => UDP/UTP,CDP/CTP (module M00052, partly present)
1) UMP <=> UDP. ATP + UMP <=> ADP + UDP (R00158, EC 2.7.4.22). Catalysed by uridylate kinase: EFA59_03835.
2) UDP <=> UTP. Reaction R00156. No gene is listed for this step.
3) UTP <=> CTP. ATP + UTP + Ammonia <=> ADP + Orthophosphate + CTP (R00571, EC 6.3.4.2). Catalysed by CTP synthase: EFA59_01350. Alternatively: ATP + UTP + L-Glutamine + H2O <=> ADP + Orthophosphate + CTP + L-Glutamate (R00573, EC 6.3.4.2). Catalysed by CTP synthase: EFA59_01350.
4) CTP <=> CDP. Reaction R00570. No gene is listed for this step.

Cysteine biosynthesis, methionine => cysteine (module M00609, partly present)
1) L-Methionine <=> S-Adenosyl-L-methionine. Orthophosphate + Diphosphate + S-Adenosyl-L-methionine <=> ATP + L-Methionine + H2O (R00177, EC 2.5.1.6). Catalysed by S-adenosylmethionine synthetase: EFA59_01035.
2) S-Adenosyl-L-methionine <=> S-Adenosyl-L-homocysteine. Reaction R10404. No gene is listed for this step.
3) S-Adenosyl-L-homocysteine <=> S-Ribosyl-L-homocysteine. S-Adenosyl-L-homocysteine + H2O <=> S-Ribosyl-L-homocysteine + Adenine (R00194, EC 3.2.2.9). Catalysed by adenosylhomocysteine nucleosidase: EFA59_06570.
4) S-Ribosyl-L-homocysteine <=> L-Homocysteine. S-Ribosyl-L-homocysteine <=> (S)-4,5-Dihydroxypentane-2,3-dione + L-Homocysteine (R01291, EC 4.4.1.21). Catalysed by S-ribosylhomocysteine lyase: EFA59_07730.
5) L-Homocysteine <=> L-Cystathionine. Reaction R10305. No gene is listed for this step.
6) L-Cystathionine <=> L-Cysteine. Reaction R01001. No gene is listed for this step.

CMP-KDO biosynthesis, ribulose-5P => CMP-KDO (module M00063, partly present)
1) D-Ribulose 5-phosphate <=> D-Arabinose 5-phosphate. D-Arabinose 5-phosphate <=> D-Ribulose 5-phosphate (R01530, EC 5.3.1.13). Catalysed by arabinose-5-phosphate isomerase: EFA59_07720.
2) D-Arabinose 5-phosphate <=> 3-Deoxy-D-manno-octulosonate 8-phosphate. 3-Deoxy-D-manno-octulosonate 8-phosphate + Orthophosphate <=> Phosphoenolpyruvate + D-Arabinose 5-phosphate + H2O (R03254, EC 2.5.1.55). Catalysed by 2-dehydro-3-deoxyphosphooctonate aldolase (KDO 8-P synthase): EFA59_07725.
3) 3-Deoxy-D-manno-octulosonate 8-phosphate <=> 3-Deoxy-D-manno-octulosonate. Reaction R03350. No gene is listed for this step.
4) 3-Deoxy-D-manno-octulosonate <=> CMP-3-deoxy-D-manno-octulosonate. Reaction R03351. No gene is listed for this step.

Guanine ribonucleotide degradation, GMP => Urate (module M00959, partly present)
1) GMP <=> Guanosine. GMP + H2O <=> Guanosine + Orthophosphate (R01227, EC 3.1.3.5). Catalysed by 5'-nucleotidase: EFA59_01085.
2) Guanosine <=> Guanine. Reaction R02147. No gene is listed for this step.
3) Guanine <=> Xanthine. Guanine + H2O <=> Xanthine + Ammonia (R01676, EC 3.5.4.3). Catalysed by guanine deaminase: guaD (EFA59_09025).
4) Xanthine <=> Urate. Reaction R02103 or R02107. No gene is listed for this step.

Further reactions
- Propenoyl-CoA <=> Propanoyl-CoA. Propanoyl-CoA + NADP+ <=> Propenoyl-CoA + NADPH + H+ (R00919, EC 1.3.1.-). Catalysed by acrylyl-CoA reductase (NADPH): EFA59_09520.
- Catechol <=> 2-Hydroxymuconate semialdehyde. Catechol + Oxygen <=> 2-Hydroxymuconate semialdehyde (R00816, EC 1.13.11.2). Catalysed by catechol 2,3-dioxygenase: EFA59_01095.
- 2-Hydroxymuconate <=> gamma-Oxalocrotonate (R03966, EC 5.3.2.6). Catalysed by 4-oxalocrotonate tautomerase: EFA59_06145.
- Acetaldehyde <=> Acetyl-CoA. Acetaldehyde + CoA + NAD+ <=> Acetyl-CoA + NADH + H+ (R00228, EC 1.2.1.10). Catalysed by acetaldehyde dehydrogenase / alcohol dehydrogenase: EFA59_08335.
- 4-Methylcatechol <=> 2-Hydroxy-5-methyl-cis,cis-muconic semialdehyde. 4-Methylcatechol + Oxygen <=> 2-Hydroxy-5-methyl-cis,cis-muconic semialdehyde (R05295, EC 1.13.11.2). Catalysed by catechol 2,3-dioxygenase: EFA59_01095.
- 2-Hydroxy-5-methyl-cis,cis-muconate <=> 2-Oxo-5-methyl-cis-muconate (R05389, EC 5.3.2.6). Catalysed by 4-oxalocrotonate tautomerase: EFA59_06145.
- Pyruvate <=> Oxaloacetate. ATP + Pyruvate + HCO3- <=> ADP + Orthophosphate + Oxaloacetate (R00344, EC 6.4.1.1). Catalysed by pyruvate carboxylase: EFA59_04040.
- Dihydropteroate <=> Dihydrofolate. ATP + Dihydropteroate + L-Glutamate <=> ADP + Orthophosphate + Dihydrofolate (R02237, EC 6.3.2.12, 6.3.2.17). Catalysed by dihydrofolate synthase / folylpolyglutamate synthase: EFA59_03310, EFA59_06910.
- Dihydrofolate <=> Tetrahydrofolate. Tetrahydrofolate + NAD+ <=> Dihydrofolate + NADH + H+ (R00936, EC 1.5.1.3). Catalysed by dihydrofolate reductase: EFA59_03875.
- Dihydrofolate <=> Tetrahydrofolate. Tetrahydrofolate + NADP+ <=> Dihydrofolate + NADPH + H+ (R00939, EC 1.5.1.3). Catalysed by dihydrofolate reductase: EFA59_03875.
- 5'-Methylthioadenosine <=> 5-Methylthio-D-ribose. 5'-Methylthioadenosine + H2O <=> Adenine + 5-Methylthio-D-ribose (R01401, EC 3.2.2.9). Catalysed by adenosylhomocysteine nucleosidase: EFA59_06570.
- Aminoimidazole ribotide <=> 5-Carboxyamino-1-(5-phospho-D-ribosyl)imidazole. ATP + Aminoimidazole ribotide + HCO3- <=> ADP + Orthophosphate + 5-Carboxyamino-1-(5-phospho-D-ribosyl)imidazole (R07404, EC 6.3.4.18). Catalysed by 5-(carboxyamino)imidazole ribonucleotide synthase: EFA59_06600.
- 1-(5'-Phosphoribosyl)-5-amino-4-(N-succinocarboxamide)-imidazole <=> 1-(5'-Phosphoribosyl)-5-amino-4-imidazolecarboxamide. 1-(5'-Phosphoribosyl)-5-amino-4-(N-succinocarboxamide)-imidazole <=> Fumarate + 1-(5'-Phosphoribosyl)-5-amino-4-imidazolecarboxamide (R04559, EC 4.3.2.2). Catalysed by adenylosuccinate lyase: purB.
- Pyruvate <=> (S)-2-Acetolactate. (S)-2-Acetolactate + CO2 <=> 2 Pyruvate (R00226, EC 2.2.1.6). Catalysed by acetolactate synthase I/II/III large subunit: alsS (EFA59_07290).
- 3-Methyl-2-oxobutanoic acid <=> L-Valine. L-Valine + 2-Oxoglutarate <=> 3-Methyl-2-oxobutanoic acid + L-Glutamate (R01214, EC 2.6.1.42). Catalysed by branched-chain amino acid aminotransferase: EFA59_00830.
- 2-Oxobutanoate <=> (S)-2-Aceto-2-hydroxybutanoate. Pyruvate + 2-Oxobutanoate <=> (S)-2-Aceto-2-hydroxybutanoate + CO2 (R08648, EC 2.2.1.6). Catalysed by acetolactate synthase I/II/III large subunit: alsS.
- (S)-3-Methyl-2-oxopentanoic acid <=> L-Isoleucine. L-Isoleucine + 2-Oxoglutarate <=> (S)-3-Methyl-2-oxopentanoic acid + L-Glutamate (R02199, EC 2.6.1.42). Catalysed by branched-chain amino acid aminotransferase: EFA59_00830.
- 5-Oxopentanoate <=> Glutarate. 5-Oxopentanoate + NAD+ + H2O <=> Glutarate + NADH + H+ (R02401, EC 1.2.1.20). Catalysed by succinate-semialdehyde dehydrogenase / glutarate-semialdehyde dehydrogenase: EFA59_08770.
- Hydroxypyruvate <=> D-Glycerate. D-Glycerate + NAD+ <=> Hydroxypyruvate + NADH + H+ (R01388, EC 1.1.1.29). Catalysed by glycerate dehydrogenase: EFA59_04155.
- L-Glutamate <=> L-Glutamyl-tRNA(Glu). tRNA(Glu) + L-Glutamate + ATP <=> L-Glutamyl-tRNA(Glu) + Diphosphate + AMP (R05578, EC 6.1.1.24). Catalysed by nondiscriminating glutamyl-tRNA synthetase: EFA59_07230.
- Glycolate + Oxygen <=> Glyoxylate + Hydrogen peroxide (R00475, EC 1.1.3.15). Catalysed by glycolate dehydrogenase FAD-linked subunit: EFA59_08895.
- Glycine <=> Ammonia. Glycine + Tetrahydrofolate + NAD+ <=> 5,10-Methylenetetrahydrofolate + Ammonia + CO2 + NADH + H+ (R01221, EC 1.4.1.27). Catalysed by dihydrolipoyl dehydrogenase: lpdA (EFA59_05125).
- 5-Amino-6-(5'-phospho-D-ribitylamino)uracil <=> 5-Amino-6-(1-D-ribitylamino)uracil. 5-Amino-6-(5'-phospho-D-ribitylamino)uracil + H2O <=> 5-Amino-6-(1-D-ribitylamino)uracil + Orthophosphate (R07280, EC 3.1.3.104). Catalysed by 5-amino-6-(5-phospho-D-ribitylamino)uracil phosphatase: EFA59_03245.
- Riboflavin <=> FMN. ATP + Riboflavin <=> ADP + FMN (R00549, EC 2.7.1.26). Catalysed by riboflavin kinase / FMN adenylyltransferase: ribF (EFA59_05340).
- FMN <=> FAD. ATP + FMN <=> Diphosphate + FAD (R00161, EC 2.7.7.2). Catalysed by riboflavin kinase / FMN adenylyltransferase: ribF.
- Sulfur-carrier protein <=> Adenylyl-[sulfur-carrier protein]. Sulfur-carrier protein + ATP <=> Adenylyl-[sulfur-carrier protein] + Diphosphate (R07459, EC 2.7.7.73). Catalysed by sulfur carrier protein ThiS adenylyltransferase: thiF (EFA59_09255).
- 1-Deoxy-D-xylulose 5-phosphate + Iminoglycine + Thiocarboxy-[sulfur-carrier protein] <=> 2-[(2R,5Z)-2-Carboxy-4-methylthiazol-5(2H)-ylidene]ethyl phosphate. 1-Deoxy-D-xylulose 5-phosphate + Iminoglycine + Thiocarboxy-[sulfur-carrier protein] <=> 2-[(2R,5Z)-2-Carboxy-4-methylthiazol-5(2H)-ylidene]ethyl phosphate + Sulfur-carrier protein + 2 H2O (R10247, EC 2.8.1.10). Catalysed by thiazole synthase: EFA59_09250.
- 4-Amino-5-hydroxymethyl-2-methylpyrimidine diphosphate + 2-(2-Carboxy-4-methylthiazol-5-yl)ethyl phosphate <=> Thiamin monophosphate. 4-Amino-5-hydroxymethyl-2-methylpyrimidine diphosphate + 2-(2-Carboxy-4-methylthiazol-5-yl)ethyl phosphate <=> Thiamin monophosphate + Diphosphate + CO2 (R10712, EC 2.5.1.3). Catalysed by thiamine-phosphate pyrophosphorylase: EFA59_02810.
- D-Xylulose <=> D-Xylulose 5-phosphate. ATP + D-Xylulose <=> ADP + D-Xylulose 5-phosphate (R01639, EC 2.7.1.17). Catalysed by xylulokinase: xylB (EFA59_07390).
- L-Cystathionine <=> L-Homocysteine. L-Cystathionine + H2O <=> L-Homocysteine + Ammonia + Pyruvate (R01286, EC 4.4.1.13). Catalysed by cysteine-S-conjugate beta-lyase: EFA59_00975.
- (3S)-3-Hydroxyadipyl-CoA <=> 3-Oxoadipyl-CoA. (3S)-3-Hydroxyadipyl-CoA + NAD+ <=> 3-Oxoadipyl-CoA + NADH + H+ (R06941, EC 1.1.1.157). Catalysed by 3-hydroxybutyryl-CoA dehydrogenase: EFA59_00970.
- Nicotinate D-ribonucleotide <=> Deamino-NAD+. ATP + Nicotinate D-ribonucleotide <=> Diphosphate + Deamino-NAD+ (R03005, EC 2.7.7.18). Catalysed by nicotinate-nucleotide adenylyltransferase: EFA59_06860.
- Deamino-NAD+ <=> NAD+. ATP + Deamino-NAD+ + Ammonia <=> AMP + Diphosphate + NAD+ (R00189, EC 6.3.1.5). Catalysed by NAD+ synthase: EFA59_07745.
- L-Leucine <=> 4-Methyl-2-oxopentanoate. L-Leucine + 2-Oxoglutarate <=> 4-Methyl-2-oxopentanoate + L-Glutamate (R01090, EC 2.6.1.42). Catalysed by branched-chain amino acid aminotransferase: EFA59_00830.
- Enzyme N6-(dihydrolipoyl)lysine <=> Enzyme N6-(lipoyl)lysine. Enzyme N6-(dihydrolipoyl)lysine + NAD+ <=> Enzyme N6-(lipoyl)lysine + NADH + H+ (R07618, EC 1.8.1.4). Catalysed by dihydrolipoyl dehydrogenase: lpdA.
- 4-(Cytidine 5'-diphospho)-2-C-methyl-D-erythritol <=> 2-Phospho-4-(cytidine 5'-diphospho)-2-C-methyl-D-erythritol. 4-(Cytidine 5'-diphospho)-2-C-methyl-D-erythritol + ATP <=> 2-Phospho-4-(cytidine 5'-diphospho)-2-C-methyl-D-erythritol + ADP (R05634, EC 2.7.1.148). Catalysed by 4-diphosphocytidyl-2-C-methyl-D-erythritol kinase: EFA59_01495.
- Anthraniloyl-CoA <=> 2-Methylquinolin-4-ol. Anthraniloyl-CoA + 2 Malonyl-CoA <=> 2-Methylquinolin-4-ol + 3 CO2 + 3 CoA (R12049, EC 2.3.1.-). Catalysed by acyl carrier protein: EFA59_02960, acpP (EFA59_06210).
- 2-Dehydropantoate <=> (R)-Pantoate. (R)-Pantoate + NADP+ <=> 2-Dehydropantoate + NADPH + H+ (R02472, EC 1.1.1.169). Catalysed by 2-dehydropantoate 2-reductase: EFA59_09100.
- 2-Dehydro-3-deoxy-6-phospho-D-gluconate <=> D-Glyceraldehyde 3-phosphate + Pyruvate (R05605, EC 4.1.2.14). Catalysed by 2-dehydro-3-deoxyphosphogluconate aldolase / (4S)-4-hydroxy-2-oxoglutarate aldolase: EFA59_07510.
- IMP <=> Inosine. IMP + H2O <=> Inosine + Orthophosphate (R01126, EC 3.1.3.5). Catalysed by 5'-nucleotidase: EFA59_01085.
- AMP <=> Adenosine. AMP + H2O <=> Adenosine + Orthophosphate (R00183, EC 3.1.3.5). Catalysed by 5'-nucleotidase: EFA59_01085.
- Thiamin monophosphate <=> Thiamine. Thiamin monophosphate + H2O <=> Thiamine + Orthophosphate (R02135, EC 3.1.3.100). Catalysed by ribosome biogenesis GTPase / thiamine phosphate phosphatase: rsgA (EFA59_06250).
- Thiamine <=> Thiamin diphosphate. ATP + Thiamine <=> AMP + Thiamin diphosphate (R00619, EC 2.7.6.2). Catalysed by thiamine pyrophosphokinase: EFA59_06240.
- Ammonia <=> L-Glutamine. ATP + L-Glutamate + Ammonia <=> ADP + Orthophosphate + L-Glutamine (R00253, EC 6.3.1.2). Catalysed by glutamine synthetase: glnA (EFA59_07100).
- L-Ribulose 5-phosphate <=> D-Xylulose 5-phosphate (R05850, EC 5.1.3.4). Catalysed by L-ribulose-5-phosphate 4-epimerase: EFA59_08425.
- dTDP-glucose <=> dTDP-4-oxo-6-deoxy-D-glucose. dTDP-glucose <=> dTDP-4-oxo-6-deoxy-D-glucose + H2O (R06513, EC 4.2.1.46). Catalysed by dTDP-glucose 4,6-dehydratase: rfbB (EFA59_00980).
- L-Glutamate + L-Cysteine <=> gamma-L-Glutamyl-L-cysteine. ATP + L-Glutamate + L-Cysteine <=> ADP + Orthophosphate + gamma-L-Glutamyl-L-cysteine (R00894, EC 6.3.2.2). Catalysed by glutamate---cysteine ligase: EFA59_08840.
- 1D-myo-Inositol 3-phosphate <=> myo-Inositol. 1D-myo-Inositol 3-phosphate + H2O <=> myo-Inositol + Orthophosphate (R01187, EC 3.1.3.25). Catalysed by myo-inositol-1(or 4)-monophosphatase: EFA59_05180.
- Dihydrolipoylprotein <=> Lipoylprotein. Dihydrolipoylprotein + NAD+ <=> Lipoylprotein + NADH + H+ (R03815, EC 1.8.1.4). Catalysed by dihydrolipoyl dehydrogenase: lpdA.
- 1-Acyl-sn-glycerol 3-phosphate <=> Phosphatidate. Phosphatidate + CoA <=> 1-Acyl-sn-glycerol 3-phosphate + Acyl-CoA (R02241, EC 2.3.1.51). Catalysed by 1-acyl-sn-glycerol-3-phosphate acyltransferase: EFA59_03810.
- (S)-1-Pyrroline-5-carboxylate <=> L-Proline. L-Proline + NAD+ <=> (S)-1-Pyrroline-5-carboxylate + NADH + H+ (R01248, EC 1.5.1.2). Catalysed by pyrroline-5-carboxylate reductase: EFA59_01675.
- Succinate semialdehyde <=> Succinate. Succinate semialdehyde + NAD+ + H2O <=> Succinate + NADH + H+ (R00713, EC 1.2.1.16). Catalysed by succinate-semialdehyde dehydrogenase / glutarate-semialdehyde dehydrogenase: EFA59_08770.
- Succinate semialdehyde <=> Succinate. Succinate semialdehyde + NADP+ + H2O <=> Succinate + NADPH + H+ (R00714, EC 1.2.1.16, 1.2.1.79). Catalysed by succinate-semialdehyde dehydrogenase / glutarate-semialdehyde dehydrogenase: EFA59_08770.
- Phosphatidate <=> CDP-diacylglycerol. CTP + Phosphatidate <=> Diphosphate + CDP-diacylglycerol (R01799, EC 2.7.7.41). Catalysed by phosphatidate cytidylyltransferase: EFA59_01765.
- D-Glucose 1-phosphate <=> D-Glucose 6-phosphate (R08639, EC 5.4.2.2). Catalysed by phosphoglucomutase: EFA59_03015.
- UDP-N-acetyl-alpha-D-glucosamine <=> UDP-N-acetyl-D-mannosamine (R00420, EC 5.1.3.14). Catalysed by UDP-N-acetylglucosamine 2-epimerase (non-hydrolysing): EFA59_03285.
- UDP-alpha-D-galactose <=> UDP-alpha-D-galactofuranose (R00505, EC 5.4.99.9). Catalysed by UDP-galactopyranose mutase: glf (EFA59_03660).
- D-Ribose 5-phosphate <=> 5-Phospho-alpha-D-ribose 1-diphosphate. ATP + D-Ribose 5-phosphate <=> AMP + 5-Phospho-alpha-D-ribose 1-diphosphate (R01049, EC 2.7.6.1). Catalysed by ribose-phosphate pyrophosphokinase: EFA59_01245, prs (EFA59_03205).
- 2-Oxoadipate <=> Glutaryl-CoA. 2-Oxoadipate + CoA + NAD+ <=> Glutaryl-CoA + CO2 + NADH + H+ (R01933, EC 1.2.1.-). Catalysed by dihydrolipoyl dehydrogenase: lpdA.
- Malonyl-[acyl-carrier protein] + Hexadecanoyl-[acp] <=> 3-Oxostearoyl-[acp]. Hexadecanoyl-[acp] + Malonyl-[acyl-carrier protein] <=> 3-Oxostearoyl-[acp] + Acyl-carrier protein + CO2 (R07762, EC 2.3.1.179). Catalysed by 3-oxoacyl-[acyl-carrier-protein] synthase II: fabF.
- 3-Oxostearoyl-[acp] <=> (3R)-3-Hydroxyoctadecanoyl-[acyl-carrier protein]. 3-Oxostearoyl-[acp] + NADPH + H+ <=> (3R)-3-Hydroxyoctadecanoyl-[acyl-carrier protein] + NADP+ (R07763, EC 1.1.1.100). Catalysed by 3-oxoacyl-[acyl-carrier protein] reductase: EFA59_02975.
- (3R)-3-Hydroxyoctadecanoyl-[acyl-carrier protein] <=> (2E)-Octadecenoyl-[acp]. (3R)-3-Hydroxyoctadecanoyl-[acyl-carrier protein] <=> (2E)-Octadecenoyl-[acp] + H2O (R07764, EC 2.3.1.-, 4.2.1.-). Catalysed by 3-hydroxyacyl-[acyl-carrier-protein] dehydratase: EFA59_02945, EFA59_02990.
- (2E)-Octadecenoyl-[acp] <=> Octadecanoyl-[acyl-carrier protein]. (2E)-Octadecenoyl-[acp] + NADH + H+ <=> Octadecanoyl-[acyl-carrier protein] + NAD+ (R07765, EC 1.3.1.9). Catalysed by enoyl-[acyl-carrier protein] reductase II: EFA59_02965.
- Octanoic acid <=> [Lipoyl-carrier protein E2]-N6-octanoyl-L-lysine. ATP + Octanoic acid + Lipoyl-carrier protein E2 <=> [Lipoyl-carrier protein E2]-N6-octanoyl-L-lysine + AMP + Diphosphate (R12429, EC 6.3.1.20). Catalysed by lipoate---protein ligase: EFA59_05145.
- Retinol <=> Retinal. Retinol + NAD+ <=> Retinal + NADH + H+ (R02124, EC 1.1.1.1). Catalysed by alcohol dehydrogenase, propanol-preferring: adhP (EFA59_01590).
- Acetoacetyl-CoA <=> (S)-3-Hydroxybutanoyl-CoA. (S)-3-Hydroxybutanoyl-CoA + NADP+ <=> Acetoacetyl-CoA + NADPH + H+ (R01976, EC 1.1.1.157). Catalysed by 3-hydroxybutyryl-CoA dehydrogenase: EFA59_00970.
- Propanoyl-CoA <=> Propanoyl phosphate. Propanoyl-CoA + Orthophosphate <=> Propanoyl phosphate + CoA (R00921, EC 2.3.1.8). Catalysed by phosphate acetyltransferase: pta.
- L-Glutamate <=> L-Glutamine. L-Glutamine + H2O <=> L-Glutamate + Ammonia (R00256, EC 6.3.5.5). Catalysed by carbamoyl-phosphate synthase large subunit: EFA59_02875, EFA59_07700; carbamoyl-phosphate synthase small subunit: EFA59_02870, EFA59_07705.
- L-Glutamate <=> D-Glutamate (R00260, EC 5.1.1.3). Catalysed by glutamate racemase: EFA59_05415.
- Glyoxylate <=> Glycolate. Glycolate + Acceptor <=> Glyoxylate + Reduced acceptor (R00476, EC 1.1.99.14). Catalysed by glycolate dehydrogenase FAD-linked subunit: EFA59_08895.
- Pyridoxine <=> Pyridoxine phosphate. ATP + Pyridoxine <=> ADP + Pyridoxine phosphate (R01909, EC 2.7.1.35). Catalysed by pyridoxine kinase: EFA59_03985.
- Pyruvate <=> Acetyl phosphate. Pyruvate + Orthophosphate + Oxygen <=> Acetyl phosphate + Hydrogen peroxide + CO2 (R00207, EC 1.2.3.3). Catalysed by pyruvate oxidase: spxB (EFA59_01070), EFA59_09215.
- Acetyl phosphate <=> Acetate. Acetyl phosphate + H2O <=> Acetate + Orthophosphate (R00317, EC 3.6.1.7). Catalysed by acylphosphatase: EFA59_08855.
- Pyruvate <=> Acetyl-CoA. Pyruvate + CoA + NAD+ <=> Acetyl-CoA + CO2 + NADH + H+ (R00209, EC 1.2.1.104). Catalysed by pyruvate dehydrogenase E1 component subunit alpha: EFA59_05140; pyruvate dehydrogenase E1 component subunit beta: EFA59_05135; dihydrolipoyl dehydrogenase: lpdA; pyruvate dehydrogenase E2 component (dihydrolipoyllysine-residue acetyltransferase): EFA59_05130.
- Pyruvate <=> (S)-Lactate. (S)-Lactate + NAD+ <=> Pyruvate + NADH + H+ (R00703, EC 1.1.1.27). Catalysed by L-lactate dehydrogenase: EFA59_08885.
- Pyruvate <=> (R)-Lactate. (R)-Lactate + NAD+ <=> Pyruvate + NADH + H+ (R00704, EC 1.1.1.28). Catalysed by D-lactate dehydrogenase (quinone): EFA59_04160; D-lactate dehydrogenase: EFA59_07320, EFA59_09110, EFA59_09160.
- Pyruvate <=> L-Cysteine. L-Cysteine + H2O <=> Hydrogen sulfide + Pyruvate + Ammonia (R00782, EC 4.4.1.13). Catalysed by cysteine-S-conjugate beta-lyase: EFA59_00975.
- L-Cystine <=> Thiocysteine. L-Cystine + H2O <=> Pyruvate + Ammonia + Thiocysteine (R02408, EC 4.4.1.13). Catalysed by cysteine-S-conjugate beta-lyase: EFA59_00975.
- D-Alanine <=> D-Alanyl-D-alanine. ATP + 2 D-Alanine <=> ADP + Orthophosphate + D-Alanyl-D-alanine (R01150, EC 6.3.2.4). Catalysed by D-alanine-D-alanine ligase: EFA59_06880.
- Pyruvate <=> (R)-Lactate. (R)-Lactate + Quinone <=> Pyruvate + Hydroquinone (R11591, EC 1.1.5.12). Catalysed by D-lactate dehydrogenase (quinone): EFA59_04160.
- Phosphoenolpyruvate <=> Pyruvate. Nucleoside triphosphate + Pyruvate <=> NDP + Phosphoenolpyruvate (R02320, EC 2.7.1.40). Catalysed by pyruvate kinase: pyk.
- Glyoxylate <=> Glycolate. Glycolate + NAD+ <=> Glyoxylate + NADH + H+ (R00717, EC 1.1.1.29). Catalysed by glycerate dehydrogenase: EFA59_04155.
- 2-Oxoglutarate <=> Succinyl-CoA. 2-Oxoglutarate + CoA + NAD+ <=> Succinyl-CoA + CO2 + NADH + H+ (R08549, EC 1.2.1.105). Catalysed by dihydrolipoyl dehydrogenase: lpdA.
- (S)-Malate <=> (S)-Lactate. (S)-Malate <=> (S)-Lactate + CO2 (R11074, EC 4.1.1.101). Catalysed by malolactic enzyme: EFA59_00785.
- 2-Hydroxy-6-oxoocta-2,4,7-trienoate <=> 3-Vinylcatechol. 3-Vinylcatechol + Oxygen <=> 2-Hydroxy-6-oxoocta-2,4,7-trienoate (R05404, EC 1.13.11.2). Catalysed by catechol 2,3-dioxygenase: EFA59_01095.
- 2-Phenylacetamide <=> Phenylacetic acid. 2-Phenylacetamide + H2O <=> Phenylacetic acid + Ammonia (R02540, EC 3.5.1.4). Catalysed by amidase: EFA59_00370.
- D-Ribulose 5-phosphate <=> D-Ribulose. ATP + D-Ribulose <=> ADP + D-Ribulose 5-phosphate (R01526, EC 2.7.1.16). Catalysed by ribulokinase: EFA59_09045.
- GTP <=> Guanosine 3'-diphosphate 5'-triphosphate. ATP + GTP <=> AMP + Guanosine 3'-diphosphate 5'-triphosphate (R00429, EC 2.7.6.5). Catalysed by GTP diphosphokinase / guanosine-3',5'-bis(diphosphate) 3'-diphosphatase: EFA59_03890; GTP pyrophosphokinase: EFA59_05395, EFA59_08920.
- Guanosine 3'-diphosphate 5'-triphosphate <=> Guanosine 3',5'-bis(diphosphate). Guanosine 3'-diphosphate 5'-triphosphate + H2O <=> Guanosine 3',5'-bis(diphosphate) + Orthophosphate (R03409, EC 3.6.1.11, 3.6.1.40). Catalysed by exopolyphosphatase / guanosine-5'-triphosphate,3'-diphosphate pyrophosphatase: EFA59_00750, EFA59_00760, EFA59_01385.
- Guanosine 3',5'-bis(diphosphate) <=> GDP. Guanosine 3',5'-bis(diphosphate) + H2O <=> GDP + Diphosphate (R00336, EC 3.1.7.2). Catalysed by GTP diphosphokinase / guanosine-3',5'-bis(diphosphate) 3'-diphosphatase: EFA59_03890.
- GDP <=> GTP. GTP + Pyruvate <=> GDP + Phosphoenolpyruvate (R00430, EC 2.7.1.40). Catalysed by pyruvate kinase: pyk.
- Guanine <=> GMP. GMP + Diphosphate <=> Guanine + 5-Phospho-alpha-D-ribose 1-diphosphate (R01229, EC 2.4.2.22, 2.4.2.8). Catalysed by hypoxanthine phosphoribosyltransferase: hpt (EFA59_00405), EFA59_01730; xanthine phosphoribosyltransferase: EFA59_00865.
- Xanthine <=> Xanthosine 5'-phosphate. Xanthosine 5'-phosphate + Diphosphate <=> Xanthine + 5-Phospho-alpha-D-ribose 1-diphosphate (R02142, EC 2.4.2.22, 2.4.2.8). Catalysed by hypoxanthine phosphoribosyltransferase: hpt, EFA59_01730; xanthine phosphoribosyltransferase: EFA59_00865.
- Xanthosine 5'-phosphate <=> Xanthosine. Xanthosine 5'-phosphate + H2O <=> Xanthosine + Orthophosphate (R02719, EC 3.1.3.5). Catalysed by 5'-nucleotidase: EFA59_01085.
- dGTP <=> dGMP. dGTP + H2O <=> dGMP + Diphosphate (R01855, EC 3.6.1.-). Catalysed by XTP/dITP diphosphohydrolase: EFA59_03315, EFA59_05410.
- Deoxyguanosine <=> dGMP. dGMP + H2O <=> Deoxyguanosine + Orthophosphate (R01968, EC 3.1.3.5). Catalysed by 5'-nucleotidase: EFA59_01085.
- Dihydrofolate <=> Folate. Dihydrofolate + NAD+ <=> Folate + NADH + H+ (R02235, EC 1.5.1.3). Catalysed by dihydrofolate reductase: EFA59_03875.
- Folate <=> Tetrahydrofolate. Tetrahydrofolate + 2 NAD+ <=> Folate + 2 NADH + 2 H+ (R00937, EC 1.5.1.3). Catalysed by dihydrofolate reductase: EFA59_03875.
- Folinic acid <=> 5,10-Methenyltetrahydrofolate. ATP + Folinic acid + H+ <=> ADP + Orthophosphate + 5,10-Methenyltetrahydrofolate (R02301, EC 6.3.3.2). Catalysed by 5-formyltetrahydrofolate cyclo-ligase: EFA59_07150.
- Tetrahydrofolate <=> 10-Formyltetrahydrofolate. L-Methionyl-tRNA + 10-Formyltetrahydrofolate <=> Tetrahydrofolate + N-Formylmethionyl-tRNA (R03940, EC 2.1.2.9). Catalysed by methionyl-tRNA formyltransferase: EFA59_06270.
- Folate <=> Tetrahydrofolate. Tetrahydrofolate + 2 NADP+ <=> Folate + 2 NADPH + 2 H+ (R00940, EC 1.5.1.3). Catalysed by dihydrofolate reductase: EFA59_03875.
- Dihydrofolate <=> Folate. Dihydrofolate + NADP+ <=> Folate + NADPH + H+ (R02236, EC 1.5.1.3). Catalysed by dihydrofolate reductase: EFA59_03875.
- P1,P4-Bis(5'-adenosyl)tetraphosphate <=> ADP. P1,P4-Bis(5'-adenosyl)tetraphosphate + H2O <=> 2 ADP (R00125, EC 3.6.1.41). Catalysed by bis(5'-nucleosyl)-tetraphosphatase (symmetrical): EFA59_06855.
- AMP <=> Adenine. AMP + Diphosphate <=> Adenine + 5-Phospho-alpha-D-ribose 1-diphosphate (R00190, EC 2.4.2.7). Catalysed by adenine phosphoribosyltransferase: EFA59_03745.
- dATP <=> dADP. dATP + Pyruvate <=> dADP + Phosphoenolpyruvate (R01138, EC 2.7.1.40). Catalysed by pyruvate kinase: pyk.
- dADP <=> dAMP. ATP + dAMP <=> ADP + dADP (R01547, EC 2.7.4.3). Catalysed by adenylate kinase: EFA59_07820.
- dAMP <=> Deoxyadenosine. dAMP + H2O <=> Deoxyadenosine + Orthophosphate (R02088, EC 3.1.3.5). Catalysed by 5'-nucleotidase: EFA59_01085.
- L-Methionine <=> L-Methionine S-oxide. L-Methionine + Thioredoxin disulfide + H2O <=> L-Methionine S-oxide + Thioredoxin (R02025, EC 1.8.4.14). Catalysed by L-methionine (R)-S-oxide reductase: EFA59_00845.
- 1-(5'-Phosphoribosyl)-5-amino-4-imidazolecarboxamide <=> 5-Amino-4-imidazolecarboxyamide. 1-(5'-Phosphoribosyl)-5-amino-4-imidazolecarboxamide + Diphosphate <=> 5-Amino-4-imidazolecarboxyamide + 5-Phospho-alpha-D-ribose 1-diphosphate (R04378, EC 2.4.2.7). Catalysed by adenine phosphoribosyltransferase: EFA59_03745.
- Hypoxanthine <=> Adenine. Adenine + H2O <=> Hypoxanthine + Ammonia (R01244, EC 3.5.4.2). Catalysed by adenine deaminase: EFA59_08240; adenine deaminase: add (EFA59_08250).
- IMP <=> Hypoxanthine. IMP + Diphosphate <=> Hypoxanthine + 5-Phospho-alpha-D-ribose 1-diphosphate (R01132, EC 2.4.2.8). Catalysed by hypoxanthine phosphoribosyltransferase: hpt, EFA59_01730.
- IMP <=> GMP. IMP + Ammonia + NADP+ <=> GMP + NADPH + H+ (R01134, EC 1.7.1.7). Catalysed by GMP reductase: EFA59_02050.
- Dimethylallyl diphosphate <=> tRNA containing 6-isopentenyladenosine. Dimethylallyl diphosphate + tRNA adenine <=> Diphosphate + tRNA containing 6-isopentenyladenosine (R01122, EC 2.5.1.75). Catalysed by tRNA dimethylallyltransferase: miaA (EFA59_07110).
- D-Fructose <=> D-Fructose 6-phosphate. ATP + D-Fructose <=> ADP + D-Fructose 6-phosphate (R00760, EC 2.7.1.4). Catalysed by fructokinase: EFA59_01140, EFA59_01910.
- D-Fructose 1-phosphate <=> Glycerone phosphate. D-Fructose 1-phosphate <=> Glycerone phosphate + D-Glyceraldehyde (R02568, EC 4.1.2.13). Catalysed by fructose-bisphosphate aldolase, class II: EFA59_01080.
- D-Mannose <=> D-Mannose 6-phosphate. Protein N(pi)-phospho-L-histidine + D-Mannose <=> Protein histidine + D-Mannose 6-phosphate (R02630, EC 2.7.1.191). Catalysed by mannose PTS system EIIA component: EFA59_08695; mannose PTS system EIIAB component: EFA59_02450; mannose PTS system EIIC component: EFA59_02455; mannose PTS system EIID component: EFA59_02460.
- alpha-D-Glucose <=> beta-D-Glucose (R01602, EC 5.1.3.3). Catalysed by aldose 1-epimerase: EFA59_02085.
- beta-D-Glucose <=> beta-D-Glucose 6-phosphate. ATP + beta-D-Glucose <=> ADP + beta-D-Glucose 6-phosphate (R01600, EC 2.7.1.2). Catalysed by glucokinase: EFA59_07135.
- alpha-D-Glucose <=> Dextrin. Dextrin + H2O <=> D-Glucose + Dextrin (R01791, EC 3.2.1.10). Catalysed by oligo-1,6-glucosidase: EFA59_04425.
- alpha-D-Glucose 6-phosphate <=> alpha-D-Glucose. Protein N(pi)-phospho-L-histidine + D-Glucose <=> Protein histidine + alpha-D-Glucose 6-phosphate (R02738, EC 2.7.1.199). Catalysed by sugar PTS system EIIA component: EFA59_05050.
- CMP <=> Cytidine. CMP + H2O <=> Cytidine + Orthophosphate (R00511, EC 3.1.3.5). Catalysed by 5'-nucleotidase: EFA59_01085.
- Cytidine <=> Uridine. Cytidine + H2O <=> Uridine + Ammonia (R01878, EC 3.5.4.5). Catalysed by cytidine deaminase: EFA59_00330.
- Uracil <=> Cytosine. Cytosine + H2O <=> Uracil + Ammonia (R00974, EC 3.5.4.1). Catalysed by cytosine/creatinine deaminase: EFA59_02070.
- CMP <=> Cytidine. ATP + Cytidine <=> ADP + CMP (R00513, EC 2.7.1.48). Catalysed by uridine kinase: EFA59_04790.
- CMP <=> Cytidine. UTP + Cytidine <=> UDP + CMP (R00516). Catalysed by uridine kinase: EFA59_04790.
- CMP <=> Cytidine. GTP + Cytidine <=> GDP + CMP (R00517, EC 2.7.1.48). Catalysed by uridine kinase: EFA59_04790.
- CMP <=> Cytidine. dATP + Cytidine <=> dADP + CMP (R01548). Catalysed by uridine kinase: EFA59_04790.
- CMP <=> Cytidine. dGTP + Cytidine <=> dGDP + CMP (R02091). Catalysed by uridine kinase: EFA59_04790.
- CMP <=> Cytidine. dCTP + Cytidine <=> dCDP + CMP (R02371). Catalysed by uridine kinase: EFA59_04790.
- CMP <=> Cytidine. dUTP + Cytidine <=> dUDP + CMP (R02372). Catalysed by uridine kinase: EFA59_04790.
- CDP <=> CMP. ATP + CMP <=> ADP + CDP (R00512, EC 2.7.4.25). Catalysed by CMP/dCMP kinase: EFA59_03965.
- dUDP <=> dUMP. ATP + dUMP <=> ADP + dUDP (R02098, EC 2.7.4.9). Catalysed by dTMP kinase: EFA59_07980.
- dUMP <=> dCMP. dCMP + H2O <=> dUMP + Ammonia (R01663, EC 3.5.4.12). Catalysed by dCMP deaminase: EFA59_00170.
- D-Serine <=> Pyruvate. D-Serine <=> Pyruvate + Ammonia (R00221, EC 4.3.1.18). Catalysed by D-serine dehydratase: EFA59_08950.
- L-Serine <=> 5,10-Methylenetetrahydromethanopterin. L-Serine + 5,6,7,8-Tetrahydromethanopterin <=> 5,10-Methylenetetrahydromethanopterin + Glycine + H2O (R09099, EC 2.1.2.1). Catalysed by glycine hydroxymethyltransferase: EFA59_08190.
- Hydroxyproline <=> L-1-Pyrroline-3-hydroxy-5-carboxylate. Hydroxyproline + NAD+ <=> L-1-Pyrroline-3-hydroxy-5-carboxylate + NADH + H+ (R03291, EC 1.5.1.2). Catalysed by pyrroline-5-carboxylate reductase: EFA59_01675.
- Hydroxyproline <=> L-1-Pyrroline-3-hydroxy-5-carboxylate. Hydroxyproline + NADP+ <=> L-1-Pyrroline-3-hydroxy-5-carboxylate + NADPH + H+ (R03293, EC 1.5.1.2). Catalysed by pyrroline-5-carboxylate reductase: EFA59_01675.
